N-Glycan biosynthesis in Syntrophomonas wolfei subsp. wolfei (strain DSM 2245B / Goettingen)
Subsystem of Path2Models BMID000000140261, a genome-scale metabolic model of Syntrophomonas wolfei subsp. wolfei (strain DSM 2245B / Goettingen). It holds 1 reaction and 1 gene.
The model assigns no subsystems; reactions are grouped by the KEGG pathway of their KEGG reaction, so a group may be only a fragment of its pathway. Arrows are two-way because the pipeline did not curate directions.

- H(+) + GDP-alpha-D-mannose + Dolichyl phosphate <-> Dolichyl phosphate D-mannose + GDP(2-) in the intracellular. GDPmannose:dolichyl-phosphate O-beta-D-mannosyltransferase (EC 2.4.1.83), encoded by Swol_2157. KEGG R01009.